One subsystem of AGORA2 Streptococcus mutans 5SM3, a genome-scale metabolic model of Streptococcus mutans 5SM3, version 2.01: 4 reactions and 8 genes.

1. CDP-3,6-dideoxy-D-glucose 2-epimerase
   CDP-3,6-dideoxy-D-glucose <=> CDP-3,6-dideoxy-D-mannose  (cytosol)
   Genes: SMU50_RS05075 or wecB

2. Glucose-1-Phosphate Thymidylyltransferase, EC 2.7.7.24
   dTTP + D-Glucose 1-phosphate + H+ => dTDP-glucose(2-) + Diphosphate  (cytosol)
   Genes: SMU50_RS05170 or rfbA

3. DTDPglucose 4, 6-Dehydratase, EC 4.2.1.46
   dTDP-glucose(2-) => dTDP-4-dehydro-6-deoxy-alpha-D-glucose(2-) + H2O  (cytosol)
   Genes: WP_002272002.1 or SMU50_RS05160

4. ATP:D-ribose-5-phosphate 1-phosphotransferase
   ATP + alpha-D-Ribose 5-phosphate <=> ADP + H+ + D-Ribose 1,5-bisphosphate  (cytosol)
   Genes: I6L88_RS03990 or SMU50_RS01090

Genes: SMU50_RS05075, wecB, SMU50_RS05170, rfbA, I6L88_RS03990, SMU50_RS01090, WP_002272002.1, SMU50_RS05160

Subsystem: Nucleotide sugar metabolism